One subsystem of PS_DRAM_gapfilled_D-Glucose (NJPBioInfoProjects/bf768_final_project_psimiae_database), a genome-scale metabolic model of an organism or community that the file does not name: 8 reactions and 4 genes.
The model file names no subsystems; reactions are grouped by the subsystem or pathway that their identifiers have in BiGG, VMH, KEGG or MetaCyc, so a group may be only a fragment of its pathway.

- H2O + Acetyl-CoA + 3-Methyl-2-oxobutanoate -> CoA + H+ + 2-Isopropylmalate in the cytosol. acetyl-CoA:3-methyl-2-oxobutanoate C-acetyltransferase (thioester-hydrolysing, carboxymethyl-forming) (EC 2.3.3.13, 4.1.3.12), encoded by GCF_000698265.1_ASM69826v1_genomic.fna_assembly_NZ_CP007637.1_4562_CDS. Rhea 21525, 21527; KEGG R01213; MetaNetX MNXR100879, MNXR132738.
- 2-Aceto-2-hydroxybutanoate <-> (R)-3-Hydroxy-3-methyl-2-oxopentanoate in the cytosol. (S)-2-Aceto-2-hydroxybutanoate:NADP+ oxidoreductase (isomerizing) (EC 1.1.1.86, 5.4.99.3), encoded by GCF_000698265.1_ASM69826v1_genomic.fna_assembly_NZ_CP007637.1_4696_CDS. Rhea 25407; KEGG R05069; MetaNetX MNXR100903, MNXR134507.
- NADP + 2,3-Dihydroxy-3-methylvalerate <-> NADPH + H+ + (R)-3-Hydroxy-3-methyl-2-oxopentanoate in the cytosol. (R)-2,3-Dihydroxy-3-methylpentanoate:NADP+ oxidoreductase (isomerizing) (EC 1.1.1.86), encoded by GCF_000698265.1_ASM69826v1_genomic.fna_assembly_NZ_CP007637.1_4696_CDS. KEGG R05068; MetaNetX MNXR134506, MNXR100905.
- NAD + 3-Isopropylmalate <-> NADH + H+ + 2-isopropyl-3-oxosuccinate in the cytosol. 3-Isopropylmalate:NAD+ oxidoreductase (EC 1.1.1.85), encoded by GCF_000698265.1_ASM69826v1_genomic.fna_assembly_NZ_CP007637.1_3676_CDS. Rhea 10895; KEGG R04426; MetaNetX MNXR142034, MNXR100878.
- H+ + 2-isopropyl-3-oxosuccinate -> CO2 + 4MOP in the cytosol. 2-Oxo-4-methyl-3-carboxypentanoate decarboxylation, no gene assigned. Rhea 25081, 25079; KEGG R01652; MetaNetX MNXR102180.
- 2,3-Dihydroxy-3-methylvalerate -> H2O + 3MOP in the cytosol. (R)-2,3-Dihydroxy-3-methylpentanoate hydro-lyase (EC 4.2.1.9), encoded by GCF_000698265.1_ASM69826v1_genomic.fna_assembly_NZ_CP007637.1_5315_CDS. Rhea 27695, 27697; KEGG R05070; MetaNetX MNXR97359, MNXR134508.
- NADH + CO2 + 2-Oxobutyrate <-> NAD + D-erythro-3-Methylmalate in the cytosol. (2R,3S)-3-methylmalate:NAD+ oxidoreductase (EC 1.1.1.85), encoded by GCF_000698265.1_ASM69826v1_genomic.fna_assembly_NZ_CP007637.1_3676_CDS. Rhea 32718; KEGG R00994; MetaNetX MNXR106779.
- NADP + 2,3-Dihydroxy-isovalerate <-> NADPH + H+ + 2-Oxo-3-hydroxyisovalerate in the cytosol. (R)-2,3-Dihydroxy-3-methylbutanoate:NADP+ oxidoreductase (isomerizing) (EC 1.1.1.86), encoded by GCF_000698265.1_ASM69826v1_genomic.fna_assembly_NZ_CP007637.1_4696_CDS. Rhea 31142; KEGG R04440; MetaNetX MNXR134439, MNXR100904.

Subsystem: Valine, leucine and isoleucine biosynthesis